One subsystem of 342617.7 (emmamglass/PATHGENN), a genome-scale metabolic model of Streptococcus agalactiae CJB111: 7 reactions and 4 genes.
The model file names no subsystems; reactions are grouped by the subsystem or pathway that their identifiers have in BiGG, VMH, KEGG or MetaCyc, so a group may be only a fragment of its pathway.
Gene identifiers with a prefix, such as emu:EMQU_2386, appear to be sequence matches in KEGG and can belong to other species.

- 4-Methylcatechol + O2 -> 2-Hydroxy-5-methyl-cis,cis-muconic semialdehyde + H+ in the cytosol. 4-Methylcatechol:oxygen 2,3-oxidoreductase(decyclizing) (EC 1.13.11.2), encoded by emu:EMQU_2386 or sak:SAK_2019.
- 3-Methylcatechol + O2 -> 2-Hydroxy-6-oxo-hept-2,4-dienoate + H+ in the cytosol. 3-Methylcatechol:oxygen 2,3-oxidoreductase(decyclizing) (EC 1.13.11.2), encoded by emu:EMQU_2386 or sak:SAK_2019.
- Toluate + NADPH + O2 + H+ -> 4-Methylcyclohexa-3,5-diene-1,2-cis-diol-1-carboxylic acid + NADP in the cytosol. rxn03603 (EC 1.14.12.-), encoded by sfd:USDA257_c54430.
- o-Toluate + NADH + O2 + H+ -> 1,2-Dihydroxy-6-methylcyclohexa-3,5-dienecarboxylate + NAD in the cytosol. rxn03728 (EC 1.14.12.-), encoded by sfd:USDA257_c54430.
- NADH + O2 + H+ + Toluate -> 4-Methylcyclohexa-3,5-diene-1,2-cis-diol-1-carboxylic acid + NAD in the cytosol. benzoate 1,2-dioxygenase (EC 1.14.12.-), encoded by sfd:USDA257_c54430.
- m-toluate + NADH + O2 + H+ -> 1,2-Dihydroxy-3-methylcyclohexa-3,5-dienecarboxylate + NAD in the cytosol. benzoate 1,2-dioxygenase (EC 1.14.12.-), encoded by sfd:USDA257_c54430.
- 2-Hydroxy-5-methyl-cis,cis-muconate <-> 2-Oxo-5-methyl-cis-muconate in the cytosol. 2-Hydroxy-5-Methyl-Cis,Cis-Muconate 2-Oxo-5-Methyl-Cis-Muconate Isomerase (EC 5.3.2.-), encoded by sag:SAG1079.

Genes: emu:EMQU_2386, sak:SAK_2019, sfd:USDA257_c54430, sag:SAG1079

Subsystem: Xylene degradation